One subsystem of SRR9205979.asm1 (Gibbons-Lab/2021_microbiome_course_data), a genome-scale metabolic model of an organism or community that the file does not name: 20 reactions and 24 genes.
The model file names no subsystems; reactions are grouped by the subsystem or pathway that their identifiers have in BiGG, VMH, KEGG or MetaCyc, so a group may be only a fragment of its pathway.

1. AADb
   Acetate + ATP <-> Acetyl-adenylate + Diphosphate  (cytosol)
   Genes: k141_0_53

2. AADa
   Acetyl-adenylate + CoA <-> Acetyl-CoA + AMP  (cytosol)
   Genes: k141_0_53

3. Acetaldehyde dehydrogenase (acetylating), EC 1.2.1.10
   Acetaldehyde + CoA + NAD+ <-> Acetyl-CoA + H+ + NADH  (cytosol)
   Genes: k141_0_139 or k141_43_27

4. Phosphotransacetylase, EC 2.3.1.8
   Acetyl-CoA + Phosphate <-> Acetyl phosphate + CoA  (cytosol)
   Genes: k141_11_60 or k141_54_89

5. Acetate kinase, EC 2.7.2.1, 2.7.2.15
   Acetate + ATP <-> Acetyl phosphate + ADP  (cytosol)
   Genes: k141_11_61 or k141_44_37

6. Succinyl-CoA:acetate CoA transferase, EC 2.8.3.18
   Acetate + Succinyl-CoA <-> Acetyl-CoA + Succinate  (cytosol)
   Genes: k141_34_64

7. Acetyl-CoA synthetase, EC 6.2.1.1
   Acetate + ATP + CoA -> Acetyl-CoA + AMP + Diphosphate  (cytosol)
   Genes: k141_0_53

8. Aldose reductase (acetol)
   Acetol cytosol + H+ + NADPH -> (S)-Propane-1,2-diol + NADP+  (cytosol)
   Genes: k141_43_143 or k141_55_139

9. Sodium transport out via ABC system, EC 3.6.3.15, 3.6.3.7
   ATP [cytosol] + H2O [cytosol] + Sodium [cytosol] -> ADP [cytosol] + H+ [cytosol] + Sodium [extracellular space] + Phosphate [cytosol]
   Genes: k141_43_162 or (k141_34_33 and k141_34_34)

10. Oxaloacetate decarboxylase, EC 1.1.1.38, 1.1.1.40, 4.1.1.3
   H+ + Oxaloacetate -> CO2 + Pyruvate  (cytosol)
   Genes: k141_54_89 or (k141_41_101 and k141_41_39)

11. D3AIBT
   D-3-Amino-isobutanoate + Pyruvate <-> 2-Methyl-3-oxopropanoate + L-Alanine  (cytosol)

12. D-lactate dehydrogenase, EC 1.1.1.28
   D-Lactate + NAD+ <-> H+ + NADH + Pyruvate  (cytosol)
   Genes: k141_55_136

13. Pyruvate formate lyase, EC 2.3.1.54
   CoA + Pyruvate -> Acetyl-CoA + Formate  (cytosol)
   Genes: k141_36_17 or k141_36_18 or k141_51_156 or (k141_36_17 and k141_36_18) or (k141_36_18 and k141_51_155) or (k141_51_155 and k141_51_156)

14. Pyruvate flavodoxin oxidoreductase, EC 1.2.7.-, 1.2.7.1
   CoA + Flavodoxin (oxidized) - obsolete + H+ + Pyruvate -> Acetyl-CoA + CO2 + Flavodoxin (reduced) - obsolete  (cytosol)
   Genes: k141_11_28

15. Oxaloacetate decarboxylase sodium pump
   H+ [cytosol] + 2 Sodium [cytosol] + Oxaloacetate [cytosol] -> CO2 [cytosol] + 2 Sodium [periplasm] + Pyruvate [cytosol]
   Genes: k141_41_101 and k141_41_39

16. Alcohol dehydrogenase  reverse rxn  acetaldehyde   ethanol, EC 1.1.1.1, 1.1.1.71
   Acetaldehyde + H+ + NADH <-> Ethanol + NAD+  (cytosol)
   Genes: k141_43_27

17. Alcohol dehydrogenase (ethanol), EC 1.1.1.1, 1.1.1.71
   Ethanol + NAD+ <-> Acetaldehyde + H+ + NADH  (cytosol)
   Genes: k141_0_139 or k141_43_27

18. D-Lactaldehyde NAD+ oxidoreductase (glutathione-formylating)
   Reduced glutathione + D-Lactaldehyde + NAD+ <-> H+ + (R)-S-Lactoylglutathione + NADH  (cytosol)

19. MLG
   Reduced glutathione + H+ + Methylglyoxal -> S-lactoyl-glutathione  (cytosol)
   Genes: k141_12_25 or k141_55_196

20. SLGH
   H2O + S-lactoyl-glutathione -> Reduced glutathione + 2 H+ + D-Lactate  (cytosol)
   Genes: k141_57_25

Subsystem: Pyruvate metabolism